Nicotinate and nicotinamide metabolism in Lacticaseibacillus rhamnosus
Subsystem of Lactobacillus rhamnosus strain 784_LRHA (Tjmoutinho/Lactobacillus), a genome-scale metabolic model of Lacticaseibacillus rhamnosus. It holds 10 reactions and 9 genes.
The model file names no subsystems; reactions are grouped by the subsystem or pathway that their identifiers have in BiGG, VMH, KEGG or MetaCyc, so a group may be only a fragment of its pathway.

- Phosphate + N-Ribosylnicotinamide <-> H+ + Nicotinamide + Ribose 1-phosphate in the cytosol. N-Ribosylnicotinamide:orthophosphate ribosyltransferase (EC 2.4.2.1), encoded by 47715__SBML_DOTpSBML_DOT__peg_._2177.
- H2O + Nicotinamide -> NH3 + Niacin in the cytosol. Nicotinamide amidohydrolase (EC 3.5.1.19, 3.5.1.4), encoded by 47715__SBML_DOTpSBML_DOT__peg_._779.
- Phosphate + Nicotinate D-ribonucleoside <-> H+ + Niacin + Ribose 1-phosphate in the cytosol. Nicotinate D-ribonucleoside:orthophosphate ribosyltransferase (EC 2.4.2.1), encoded by 47715__SBML_DOTpSBML_DOT__peg_._2177.
- PPi + Nicotinate ribonucleotide <-> PRPP + Niacin in the cytosol. Nicotinate D-ribonucleotide:diphosphate phosphoribosyltransferase (EC 2.4.2.11), encoded by 47715__SBML_DOTpSBML_DOT__peg_._2302 or 47715__SBML_DOTpSBML_DOT__peg_._778.
- H+ + PRPP + Quinolinate -> CO2 + PPi + Nicotinate ribonucleotide in the cytosol. Nicotinate-nucleotide:pyrophosphate phosphoribosyltransferase (carboxylating) (EC 2.4.2.19), encoded by 47715__SBML_DOTpSBML_DOT__peg_._250.
- ATP + Nicotinate ribonucleotide <-> PPi + Deamido-NAD in the cytosol. ATP:nicotinamide-nucleotide adenylyltransferase (EC 2.7.7.1, 2.7.7.18), encoded by 47715__SBML_DOTpSBML_DOT__peg_._411 or 47715__SBML_DOTpSBML_DOT__peg_._411.
- ATP + NH3 + Deamido-NAD -> NAD + PPi + AMP + 2 H+ in the cytosol. deamido-NAD+:ammonia ligase (AMP-forming) (EC 6.3.1.5, 6.3.5.1), encoded by 47715__SBML_DOTpSBML_DOT__peg_._2304.
- ATP + N-Ribosylnicotinamide <-> ADP + H+ + Nicotinamide ribonucleotide in the cytosol. ATP:N-ribosylnicotinamide 5'-phosphotransferase (EC 2.7.1.22), encoded by 47715__SBML_DOTpSBML_DOT__peg_._3002.
- ATP + Nicotinamide ribonucleotide <-> NAD + PPi in the cytosol. ATP:nicotinamide-nucleotide adenylyltransferase (EC 2.7.7.1, 2.7.7.18), encoded by 47715__SBML_DOTpSBML_DOT__peg_._411.
- ATP + NAD <-> NADP + ADP + H+ in the cytosol. ATP:NAD+ 2'-phosphotransferase (EC 2.7.1.23), encoded by 47715__SBML_DOTpSBML_DOT__peg_._1268.